One subsystem of Prokaryote_Universal (emmamglass/reconstructor), a genome-scale metabolic model of an organism or community that the file does not name: 64 reactions.
The model file names no subsystems; reactions are grouped by the subsystem or pathway that their identifiers have in BiGG, VMH, KEGG or MetaCyc, so a group may be only a fragment of its pathway.

- L-Serine + H+ + Palmitoyl-CoA <-> CoA + CO2 + 3-Dehydrosphinganine in the cytosol. Palmitoyl-CoA:L-serine C-palmitoyltransferase (decarboxylating) (EC 2.3.1.50), no gene assigned.
- NADP + Sphinganine <-> NADPH + H+ + 3-Dehydrosphinganine in the cytosol. Sphinganine:NADP+ 3-oxidoreductase (EC 1.1.1.102), no gene assigned.
- NADP + Sphinganine <-> NADPH + H+ + 3-Dehydrosphinganine in the cytosol. D-3-Oxosphinganine Reductase (EC 1.1.1.102), no gene assigned.
- NADP + Sphinganine <-> NADPH + H+ + 3-Dehydrosphinganine in the cytosol. D-3-Oxosphinganine Reductase (EC 1.1.1.102), no gene assigned.
- L-Serine + H+ + Palmitoyl-CoA <-> CoA + CO2 + 3-Dehydrosphinganine in the cytosol. 3-oxosphinganine synthetase (EC 2.3.1.50), no gene assigned.
- L-Serine + H+ + Palmitoyl-CoA <-> CoA + CO2 + 3-Dehydrosphinganine in the cytosol. 3-oxosphinganine synthetase (EC 2.3.1.50), no gene assigned.
- NADP + Sphinganine <-> NADPH + H+ + 3-Dehydrosphinganine in the cytosol. Sphinganine Nadp 3 Oxidoreductase (EC 1.1.1.102), no gene assigned.
- ATP + Ceramide <-> ADP + H+ + Ceramide phosphate in the cytosol. ATP:ceramide 1-phosphotransferase (EC 2.7.1.138), no gene assigned.
- H2O + Sphingomyelin <-> H+ + Choline + Ceramide phosphate in the cytosol. Sphingomyelin ceramide-phosphohydrolase (EC 3.1.4.41), no gene assigned.
- H2O + Ceramide phosphate <-> Phosphate + Ceramide in the cytosol. 3-sn-phosphatidate phosphohydrolase (EC 3.1.3.-, 3.1.3.4), no gene assigned.
- UDP-glucose + Ceramide <-> UDP + Glucocerebroside in the cytosol. UDPglucose:N-acylsphingosine D-glucosyltransferase (EC 2.4.1.80), no gene assigned.
- H2O + Glucocerebroside <-> D-Glucose + Ceramide in the cytosol. D-Glucosyl-N-acylsphingosine glucohydrolase (EC 3.2.1.45, 3.2.1.62), no gene assigned.
- UDP-galactose + Ceramide <-> UDP + Cerebroside in the cytosol. UDPgalactose:N-acylsphingosine D-galactosyltransferase (EC 2.4.1.47), no gene assigned.
- H2O + Cerebroside <-> Galactose + Ceramide in the cytosol. D-Galactosyl-N-acylsphingosine galactohydrolase (EC 3.2.1.46, 3.2.1.62), no gene assigned.
- H2O + LacCer <-> Galactose + Glucocerebroside in the cytosol. beta-D-Galactosyl-1,4-beta-D-glucosylceramide galactohydrolase (EC 3.2.1.23), no gene assigned.
- H2O + Digalactosylceramide <-> Galactose + Cerebroside in the cytosol. Digalactosylceramide galactohydrolase (EC 3.2.1.22), no gene assigned.
- H2O + Cerebroside <-> Ceramide + beta D-Galactose in the cytosol. D-galactosyl-N-acylsphingosine galactohydrolase (EC 3.2.1.46), no gene assigned.
- Ceramide + CDPethanolamine <-> CMP + H+ + Ceramide phosphoethanolamine in the cytosol. Cdp-Ethanolamine:N-Acylsphingosine Ethanolaminephosphotransferase (EC 2.7.8.-), no gene assigned.
- Ceramide + CDPcholine <-> CMP + H+ + Sphingomyelin in the cytosol. CDPcholine:N-acylsphingosine cholinephosphotransferase (EC 2.7.8.3), no gene assigned.
- H2O + Sphingomyelin <-> H+ + Ceramide + Phosphocholine in the cytosol. Sphingomyelin cholinephosphohydrolase (EC 3.1.4.12), no gene assigned.
- Sphingoid + Acyl-CoA <-> CoA + H+ + Ceramide in the cytosol. Acyl-CoA:sphingosine N-acyltransferase (EC 2.3.1.24), no gene assigned.
- Ceramide + Lecithin <-> Sphingomyelin + 1,2-Diacyl-sn-glycerol in the cytosol. ceramide:phosphatidylcholine cholinephosphotransferase (EC 2.7.8.27), no gene assigned.
- Sphingosyl-phosphocholine + Acyl-CoA <-> CoA + H+ + Sphingomyelin in the cytosol. Acyl-CoA:sphingosine N-acyltransferase (EC 2.3.1.24), no gene assigned.
- Ceramide + Lecithin <-> Sphingomyelin + 1,2-Diacyl-sn-glycerol in the cytosol. Ceramide:Phosphatidylcholine Cholinephosphotransferase, no gene assigned.
- H2O + Ceramide <-> Sphingoid + Fatty acid in the cytosol. N-Acylsphingosine amidohydrolase (EC 3.5.1.23), no gene assigned.
- ATP + Sphingoid <-> ADP + H+ + Sphingosine 1-phosphate in the cytosol. Atp:Sphingosine 1-Phosphotransferase (EC 2.7.1.91), no gene assigned.
- Phosphoethanolamine + Hexadecenal <-> Sphingosine 1-phosphate in the cytosol. Sphingosine-1-Phosphate Palmitaldehyde-Lyase (Phosphoethanolamine-Forming) (EC 4.1.2.-, 4.1.2.27), no gene assigned.
- H2O + Sphingosine 1-phosphate -> Phosphate + Sphingoid in the cytosol. 3-sn-phosphatidate phosphohydrolase (EC 3.1.3.-, 3.1.3.4), no gene assigned.
- UDP-galactose + Sphingoid <-> UDP + Psychosine in the cytosol. UDPgalactose:sphingosine 1-beta-galactosyltransferase (EC 2.4.1.23), no gene assigned.
- CDPcholine + Sphingoid -> CMP + H+ + Sphingosyl-phosphocholine in the cytosol. CDPcholine:sphingosine cholinephosphotransferase (EC 2.7.8.10), no gene assigned.
- ATP + Sphingoid <-> ADP + H+ + Sphingosine 1-phosphate in the cytosol. ATP:sphingosine 1-phosphotransferase (EC 2.7.1.91), no gene assigned.
- Sphingosine 1-phosphate <-> Phosphoethanolamine + 2-trans-Hexadecenal in the cytosol. sphingosine-1-phosphate palmitaldehyde-lyase (EC 4.1.2.27), no gene assigned.
- Sphinganine 1-phosphate <-> Phosphoethanolamine + Hexadecanal in the cytosol. Sphinganine-1-phosphate pamlmitaldehyde-lyase (EC 4.1.2.27), no gene assigned.
- Sphinganine 1-phosphate <-> Phosphoethanolamine + Hexadecanal in the cytosol. Sphinganine-1-phosphate aldolase (EC 4.1.2.27), no gene assigned.
- H2O + Dihydroceramide <-> Sphinganine + Fatty acid in the cytosol. N-Acylsphingosine Amidohydrolase, no gene assigned.
- ATP + Sphinganine <-> ADP + H+ + Sphinganine 1-phosphate in the cytosol. ATP:sphinganine 1-phosphotransferase (EC 2.7.1.91), no gene assigned.
- H2O + Sphinganine 1-phosphate -> Phosphate + Sphinganine in the cytosol. 3-sn-phosphatidate phosphohydrolase (EC 3.1.3.-, 3.1.3.4), no gene assigned.
- H2O + Dihydroceramide <-> Carboxylic acid + Sphinganine in the cytosol. N-acylsphingosine amidohydrolase (EC 3.5.1.23), no gene assigned.
- H2O + Ceramide II <-> Carboxylic acid + Phytosphingosine in the cytosol. Phytoceramide amidohydrolase (EC 3.5.1.23), no gene assigned.
- Phytosphingosine + C26-CoA <-> CoA + H+ + Ceramide II in the cytosol. Acyl-CoA: phytosphingosine N-acyltransferase (EC 2.3.1.24), no gene assigned.
- NADPH + O2 + H+ + Dihydroceramide <-> H2O + NADP + Ceramide II in the cytosol. Dihydroceramide, NADPH: oxygen oxidoreductase (4-hydroxylating), no gene assigned.
- H2O + Ceramide II <-> Phytosphingosine + Fatty acid in the cytosol. Phytoceramide Amidohydrolase, no gene assigned.
- NADPH + O2 + H+ + Sphinganine -> H2O + NADP + Phytosphingosine in the cytosol. Sphinganine, NADPH: oxygen oxidoreductase (4-hydroxylating) (EC 1.14.-.-, 1.14.13.169), no gene assigned.
- Sphinganine + Acyl-CoA <-> CoA + H+ + Dihydroceramide in the cytosol. acyl-CoA:sphingosine N-acyltransferase (EC 2.3.1.24), no gene assigned.
- NADPH + O2 + H+ + Sphinganine -> H2O + NADP + Phytosphingosine in the cytosol. Dihydrospingosine C-4 Hydroxylase (EC 1.14.-.-, 1.14.13.169), no gene assigned.
- ATP + Sphinganine <-> ADP + H+ + Sphinganine 1-phosphate in the cytosol. Sphinganine Kinase (EC 2.7.1.91), no gene assigned.
- H2O + Sphinganine 1-phosphate -> Phosphate + Sphinganine in the cytosol. Sphingoid Base-Phosphate Phosphatase (Sphinganine 1-Phosphatase), Endoplasmic Reticulum (EC 3.1.3.-, 3.1.3.4), no gene assigned.
- H2O + Glucocerebroside <-> Ceramide + beta-D-Glucose in the cytosol. D-Glucosyl-N-acylsphingosine glucohydrolase (EC 3.2.1.45), no gene assigned.
- H2O + Glucocerebroside <-> Ceramide + ALPHA-D-GLUCOSE in the cytosol. D-Glucosyl-N-acylsphingosine glucohydrolase (EC 3.2.1.45), no gene assigned.
- H2O + Cerebroside <-> Ceramide + alpha-D-Galactose in the cytosol. D-galactosyl-N-acylsphingosine galactohydrolase (EC 3.2.1.46), no gene assigned.
- H2O + LacCer <-> alpha-D-Galactose + Glucocerebroside in the cytosol. R06099 (EC 3.2.1.23), no gene assigned.
- H2O + Digalactosylceramide <-> alpha-D-Galactose + Cerebroside in the cytosol. Digalactosylceramide galactohydrolase (EC 3.2.1.22), no gene assigned.
- UDP-galactose + Cerebroside <-> UDP + Digalactosylceramide in the cytosol. rxn02820 (EC 2.4.1.-), no gene assigned.
- 3-phosphoadenylylsulfate + Digalactosylceramide <-> Adenosine 3-5-bisphosphate + H+ + Digalactosylceramidesulfate in the cytosol. 3'-Phosphoadenylylsulfate:digalactosylceramide 3'-sulfotransferase (EC 2.8.2.11), no gene assigned.
- 3-phosphoadenylylsulfate + Cerebroside <-> Adenosine 3-5-bisphosphate + H+ + Sulfatide in the cytosol. 3'-Phosphoadenylylsulfate:galactosylceramide 3'-sulfotransferase (EC 2.8.2.11), no gene assigned.
- H2O + Sulfatide <-> Sulfate + H+ + Cerebroside in the cytosol. Sulfatide sulfohydrolase (EC 3.1.6.1, 3.1.6.8), no gene assigned.
- Neu5Ac + Cerebroside <-> H2O + GM4 in the cytosol. Acylneuraminyl hydrolase (EC 3.2.1.18), no gene assigned.
- Cerebroside + 5-acetamido-3,5-dideoxy-D-glycero-alpha-D-galacto-non-2-ulopyranosonate <-> H2O + GM4 in the cytosol. Acylneuraminyl hydrolase (EC 3.2.1.18), no gene assigned.
- Cerebroside + 5-acetamido-3,5-dideoxy-D-glycero-beta-D-galacto-non-2-ulopyranosonate <-> H2O + GM4 in the cytosol. Acylneuraminyl hydrolase (EC 3.2.1.18), no gene assigned.
- H2O + Digalactosylceramide <-> beta D-Galactose + Cerebroside in the cytosol. Digalactosylceramide galactohydrolase (EC 3.2.1.22), no gene assigned.
- H2O + LacCer <-> beta D-Galactose + Glucocerebroside in the cytosol. beta-D-Galactosyl-1,4-beta-D-glucosylceramide galactohydrolase (EC 3.2.1.23), no gene assigned.
- H2O + Digalactosylceramide <-> beta D-Galactose + Cerebroside in the cytosol. Digalactosylceramide galactohydrolase (EC 3.2.1.22), no gene assigned.
- UDP-galactose + Cerebroside <-> UDP + Digalactosylceramide in the cytosol. R04016 (EC 2.4.1.-), no gene assigned.
- UDP-galactose + Glucocerebroside <-> UDP + LacCer in the cytosol. Udp-Galactose:Beta-D-Glucosyl-(1<->1)-Ceramide Beta-1,4-Galactosyltransferase (EC 2.4.1.274), no gene assigned.

Subsystem: Sphingolipid metabolism